Pyruvate metabolism in an organism or community that the file does not name
Subsystem of MS_reconstructed_model.sbml (mishakula-group/BioEMMA_article), a genome-scale metabolic model of an organism or community that the file does not name. It holds 13 reactions and 20 genes.
The model file names no subsystems; reactions are grouped by the subsystem or pathway that their identifiers have in BiGG, VMH, KEGG or MetaCyc, so a group may be only a fragment of its pathway.

reaction | equation | compartment | EC | gene rule | PMID
rxn00157_c0: Acetyl-CoA:formate C-acetyltransferase | Acetyl-CoA + Formate => CoA + Pyruvate | cytosol | 2.3.1.54 | JOIDHODP_00500 or JOIDHODP_01918 or JOIDHODP_03195 or JOIDHODP_00580 | -
rxn00145_c0: (S)-Lactate:ferricytochrome-c 2-oxidoreductase | 2 Cytochrome c3+ + L-Lactate <=> Pyruvate + 2 H+ + 2 Cytochrome c2+ | cytosol | 1.1.2.3 | JOIDHODP_02170 | -
rxn00147_c0: ATP:pyruvate,water phosphotransferase | H2O + ATP + Pyruvate => Phosphate + AMP + Phosphoenolpyruvate + 3 H+ | cytosol | 2.7.9.2 | JOIDHODP_00286 | -
rxn00251_c0: phosphate:oxaloacetate carboxy-lyase (adding phosphate;phosphoenolpyruvate-forming) | Phosphate + Oxaloacetate + H+ <=> H2O + CO2 + Phosphoenolpyruvate | cytosol | 4.1.1.31 | JOIDHODP_03200 | -
rxn00500_c0: (R)-Lactate:NAD+ oxidoreductase | NAD + D-Lactate <=> NADH + Pyruvate + H+ | cytosol | 1.1.1.28 | JOIDHODP_02468 or JOIDHODP_03991 | -
rxn00227_c0: Acetyl phosphate phosphohydrolase | H2O + Acetylphosphate => Phosphate + Acetate + H+ | cytosol | 3.6.1.7 | JOIDHODP_00803 or JOIDHODP_00435 | -
rxn00330_c0: acetyl-CoA:glyoxylate C-acetyltransferase (thioester-hydrolysing, carboxymethyl-forming) | H2O + Acetyl-CoA + Glyoxalate => CoA + H+ + L-Malate | cytosol | 2.3.3.9, 4.1.3.2 | JOIDHODP_01694 or JOIDHODP_02293 | -
rxn00159_c0: (S)-malate:NAD+ oxidoreductase (decarboxylating) | NAD + L-Malate => NADH + CO2 + Pyruvate | cytosol | 1.1.1.38, 1.1.1.39 | JOIDHODP_03864 | -
rxn00161_c0: (S)-Malate:NADP+ oxidoreductase(oxaloacetate-decarboxylating) | NADP + L-Malate => NADPH + CO2 + Pyruvate | cytosol | 1.1.1.40 | JOIDHODP_01244 | -
rxn00935_c0: (S)-Malate:(acceptor) oxidoreductase | FAD + H+ + L-Malate <=> Oxaloacetate + FADH2 | cytosol | 1.1.5.4 | JOIDHODP_01097 | -
rxn01053_c0: (S)-lactaldehyde:NAD+ oxidoreductase | H2O + NAD + L-Lactaldehyde <=> NADH + 2 H+ + L-Lactate | cytosol | 1.2.1.-, 1.2.1.21, 1.2.1.22 | JOIDHODP_04165 or JOIDHODP_02913 | -
rxn01274_c0: (R)-S-Lactoylglutathione hydrolase | H2O + (R)-S-Lactoylglutathione => GSH + H+ + D-Lactate | cytosol | 3.1.2.6 | JOIDHODP_03798 | -
rxn01834_c0: (R)-S-Lactoylglutathione methylglyoxal-lyase (isomerizing) | (R)-S-Lactoylglutathione <=> GSH + 2-Oxopropanal | cytosol | 4.4.1.5 | JOIDHODP_00339 | -